Lysine degradation - Actinoplanes sp. L3-i22
KEGG pathway actl00310
Organism: Actinoplanes sp. L3-i22 (Prokaryotes > Bacteria > Actinomycetota > Actinoplanes)
Projected from a reference pathway through KEGG orthologs, so not all of it need apply to this organism.
Only part of this genome's gene assignments is listed here.
Class: Metabolism > Amino acid metabolism

## Lysine degradation, bacteria, L-lysine => succinate (module M00956, partly present)
(1) L-Lysine => Cadaverine. Reaction R00462.
(2) Cadaverine => 5-Aminopentanal. Reaction R12214.
(3) 5-Aminopentanal => 5-Aminopentanoate. 5-Aminopentanal + NAD+ + H2O <=> 5-Aminopentanoate + NADH + H+ (R12215, EC 1.2.1.19). Catalysed by aminobutyraldehyde dehydrogenase: L3i22_058070.
(4) 5-Aminopentanoate <=> 5-Oxopentanoate. 5-Aminopentanoate + 2-Oxoglutarate <=> 5-Oxopentanoate + L-Glutamate (R02274, EC 2.6.1.48). Catalysed by 4-aminobutyrate aminotransferase / (S)-3-amino-2-methylpropionate transaminase / 5-aminovalerate transaminase: L3i22_027080, gabT (L3i22_052270), gabT (L3i22_053240).
(5) 5-Oxopentanoate <=> Glutarate. 5-Oxopentanoate + NAD+ + H2O <=> Glutarate + NADH + H+ (R02401, EC 1.2.1.20). Catalysed by succinate-semialdehyde dehydrogenase / glutarate-semialdehyde dehydrogenase: L3i22_028210, L3i22_053220, L3i22_074610.
(6) Glutarate + 2-Oxoglutarate => (S)-2-Hydroxyglutarate + Succinate. Reaction R12216.
(7) (S)-2-Hydroxyglutarate => 2-Oxoglutarate. (S)-2-Hydroxyglutarate + Quinone <=> 2-Oxoglutarate + Hydroquinone (R12217, EC 1.1.5.13). Catalysed by (S)-2-hydroxyglutarate dehydrogenase: L3i22_074530.

## Further reactions
- Glutaryl-CoA => Crotonoyl-CoA. Glutaryl-CoA + Electron-transferring flavoprotein <=> Crotonoyl-CoA + Reduced electron-transferring flavoprotein + CO2 (R02488, EC 1.3.8.6). Catalysed by glutaryl-CoA dehydrogenase: L3i22_003480, gcdH (L3i22_076590), L3i22_092590.
- Crotonoyl-CoA => (S)-3-Hydroxybutanoyl-CoA. (S)-3-Hydroxybutanoyl-CoA <=> Crotonoyl-CoA + H2O (R03026, EC 4.2.1.17). Catalysed by enoyl-CoA hydratase: L3i22_097270; 3-hydroxyacyl-CoA dehydrogenase / enoyl-CoA hydratase / 3-hydroxybutyryl-CoA epimerase: L3i22_022170, L3i22_027370.
- (S)-3-Hydroxybutanoyl-CoA <=> Acetoacetyl-CoA. (S)-3-Hydroxybutanoyl-CoA + NAD+ <=> Acetoacetyl-CoA + NADH + H+ (R01975, EC 1.1.1.35). Catalysed by 3-hydroxyacyl-CoA dehydrogenase / enoyl-CoA hydratase / 3-hydroxybutyryl-CoA epimerase: L3i22_022170, L3i22_027370.
- Acetoacetyl-CoA => Acetyl-CoA. 2 Acetyl-CoA <=> CoA + Acetoacetyl-CoA (R00238, EC 2.3.1.16, 2.3.1.9). Catalysed by acetyl-CoA C-acetyltransferase: atoB (L3i22_008060), L3i22_022180, L3i22_027380, atoB (L3i22_078410), atoB (L3i22_084130), atoB (L3i22_084200), atoB (L3i22_084220), L3i22_097450.
- Enzyme N6-(dihydrolipoyl)lysine => Enzyme N6-(lipoyl)lysine. Enzyme N6-(dihydrolipoyl)lysine + NAD+ <=> Enzyme N6-(lipoyl)lysine + NADH + H+ (R07618, EC 1.8.1.4). Catalysed by dihydrolipoyl dehydrogenase: pdhD (L3i22_015590), pdhD (L3i22_020700).
- L-Lysine <=> (3S)-3,6-Diaminohexanoate (R00461, EC 5.4.3.2). Catalysed by lysine 2,3-aminomutase: kamA (L3i22_031790).
- (3S)-3,6-Diaminohexanoate <=> (3S,5S)-3,5-Diaminohexanoate (R03275, EC 5.4.3.3). Catalysed by beta-lysine 5,6-aminomutase alpha subunit: L3i22_031820; beta-lysine 5,6-aminomutase beta subunit: L3i22_031830.
- (3S,5S)-3,5-Diaminohexanoate <=> (S)-5-Amino-3-oxohexanoic acid. (3S,5S)-3,5-Diaminohexanoate + H2O + NAD+ <=> (S)-5-Amino-3-oxohexanoic acid + Ammonia + NADH + H+ (R03349, EC 1.4.1.11). Catalysed by L-erythro-3,5-diaminohexanoate dehydrogenase: kdd (L3i22_031800).
- (S)-5-Amino-3-oxohexanoic acid => Acetoacetate + L-3-Aminobutyryl-CoA. (S)-5-Amino-3-oxohexanoic acid + Acetyl-CoA <=> L-3-Aminobutyryl-CoA + Acetoacetate (R10564, EC 2.3.1.247). Catalysed by 3-keto-5-aminohexanoate cleavage enzyme: kce (L3i22_102830).
- L-3-Aminobutyryl-CoA => Crotonoyl-CoA. L-3-Aminobutyryl-CoA <=> Crotonoyl-CoA + Ammonia (R03030, EC 4.3.1.14). Catalysed by 3-aminobutyryl-CoA ammonia-lyase: L3i22_031840.
- D-Lysine <=> (2R,5S)-2,5-Diaminohexanoate (R02852, EC 5.4.3.3). Catalysed by beta-lysine 5,6-aminomutase alpha subunit: L3i22_031820; beta-lysine 5,6-aminomutase beta subunit: L3i22_031830.
- 4-Trimethylammoniobutanal => 4-Trimethylammoniobutanoate. 4-Trimethylammoniobutanal + NAD+ + H2O <=> 4-Trimethylammoniobutanoate + NADH + H+ (R03283, EC 1.2.1.3). Catalysed by aldehyde dehydrogenase (NAD+): L3i22_039750, L3i22_044400, dhaS (L3i22_084000), L3i22_100020, L3i22_100900.
